Pentose and glucuronate interconversions in Vibrio fluvialis
Subsystem of 676.375 (emmamglass/ProbioticsAndWomensHealth), a genome-scale metabolic model of Vibrio fluvialis. It holds 16 reactions and 16 genes.
The model file names no subsystems; reactions are grouped by the subsystem or pathway that their identifiers have in BiGG, VMH, KEGG or MetaCyc, so a group may be only a fragment of its pathway.
The model names genes by KEGG entries, such as vfl:AL536_20615. These are probably homologs, not this organism's own genes.

- alpha-D-Ribulose + ATP <=> ADP + H+ + D-Ribulose5-phosphate in the cytosol. ATP:D-ribulose 5-phosphotransferase (EC 2.7.1.16), encoded by vfl:AL536_20615.
- D-Mannonate => 2-keto-3-deoxygluconate + H2O in the cytosol. D-mannonate hydro-lyase (EC 4.2.1.8), encoded by vfl:AL536_02220.
- NAD + 2-keto-3-deoxygluconate <=> 2,5-Diketo-3-deoxy-D-gluconate + NADH + H+ in the cytosol. 2-Dehydro-3-deoxy-D-gluconate:NAD+ 5-oxidoreductase (EC 1.1.1.125, 1.1.1.127), encoded by vfl:AL536_01055.
- alpha-L-Arabinose <=> L-Ribulose in the cytosol. L-Arabinose aldose-ketose-isomerase (EC 5.3.1.4), encoded by vfl:AL536_20625.
- L-Ribulose + ATP <=> L-ribulose-5-phosphate + ADP + H+ in the cytosol. ATP:L-ribulose 5-phosphotransferase (EC 2.7.1.16), encoded by vfl:AL536_20615.
- L-ribulose-5-phosphate <=> D-Xylulose5-phosphate in the cytosol. L-ribulose-5-phosphate 4-epimerase (EC 5.1.3.4), encoded by vfl:AL536_20620.
- ATP + D-Lyxulose <=> ADP + H+ + D-Xylulose5-phosphate in the cytosol. Xylulokinase (EC 2.7.1.17), encoded by vfl:AL536_02235.
- beta-D-Glucuronic acid <=> D-Fructuronate in the cytosol. D-glucuronate aldose-ketose-isomerase (EC 5.3.1.12), encoded by vfl:AL536_02185 or vfl:AL536_05010.
- D-Mannonate + NAD <=> NADH + H+ + D-Fructuronate in the cytosol. D-Mannonate:NAD+ 5-oxidoreductase (EC 1.1.1.57), encoded by vfl:AL536_02190.
- galacturonate <=> D-Tagaturonate in the cytosol. D-Galacturonate aldose-ketose-isomerase (EC 5.3.1.12), encoded by vfl:AL536_02185 or vfl:AL536_05010.
- D-Altronate + NAD <=> NADH + H+ + D-Tagaturonate in the cytosol. D-Altronate:NAD+ 3-oxidoreductase (EC 1.1.1.58), encoded by vfl:AL536_05015.
- UTP + Glucose-1-phosphate <=> PPi + UDP-glucose in the cytosol. GALU (EC 2.7.7.9), encoded by vfl:AL536_18820.
- D-Lyxitol + NAD <=> D-Lyxulose + NADH + H+ in the cytosol. D-arabinitol:NAD 4-oxidoreductase (EC 1.1.1.11), encoded by psts:E05_23030 or vfl:AL536_02230.
- D-Altronate => H2O + 2-keto-3-deoxygluconate in the cytosol. D-Altronate Hydro-Lyase (2-Dehydro-3-Deoxy-D-Gluconate-Forming) (EC 4.2.1.7), encoded by vfl:AL536_05020.
- 4-(4-Deoxy-alpha-D-gluc-4-enuronosyl)-D-galacturonate => 2 5-Dehydro-4-deoxy-D-glucuronate in the cytosol. 4-(4-Deoxy-Alpha-D-Galact-4-Enuronosyl)-D-Galacturonate Lyase (EC 4.2.2.6), encoded by vfl:AL536_00970.
- 2,5-Dioxopentanoate + H2O + NADP <=> NADPH + 2-Oxoglutarate + 2 H+ in the cytosol. 2,5-dioxopentanoate:NADP+ 5-oxidoreductase (EC 1.2.1.26, 1.2.1.3), encoded by bxe:Bxe_A0172.

Genes: vfl:AL536_20615, vfl:AL536_02220, vfl:AL536_20625, vfl:AL536_02185, vfl:AL536_05010, vfl:AL536_18820, psts:E05_23030, vfl:AL536_02230, vfl:AL536_05015, vfl:AL536_05020, vfl:AL536_02190, vfl:AL536_01055, vfl:AL536_02235, vfl:AL536_00970, bxe:Bxe_A0172, vfl:AL536_20620